Cardiolipin Biosynthesis CL(12:0/15:0/15:0/a-21:0) (PW192003)

Organism: Homo sapiens
Category: Metabolic

Summary
Cardiolipin (CL) is an important component of the inner mitochondrial membrane where it constitutes about 20% of the total lipid composition. It is essential for the optimal function of numerous enzymes that are involved in mitochondrial energy metabolism (Wikipedia). Cardiolipin biosynthesis occurs mainly in the mitochondria, but there also exists an alternative synthesis route for CDP-diacylglycerol that takes place in the endoplasmic reticulum. This second route may supplement this pathway. All membrane-localized enzymes are coloured dark green in the image. First, dihydroxyacetone phosphate (or glycerone phosphate) from glycolysis is used by the cytosolic enzyme glycerol-3-phosphate dehydrogenase [NAD(+)] to synthesize sn-glycerol 3-phosphate. Second, the mitochondrial outer membrane enzyme glycerol-3-phosphate acyltransferase esterifies an acyl-group to the sn-1 position of sn-glycerol 3-phosphate to form 1-acyl-sn-glycerol 3-phosphate (lysophosphatidic acid or LPA). Third, the enzyme 1-acyl-sn-glycerol-3-phosphate acyltransferase converts LPA into phosphatidic acid (PA or 1,2-diacyl-sn-glycerol 3-phosphate) by esterifying an acyl-group to the sn-2 position of the glycerol backbone. PA is then transferred to the inner mitochondrial membrane to continue cardiolipin synthesis. Fourth, magnesium-dependent phosphatidate cytidylyltransferase catalyzes the conversion of PA into CDP-diacylglycerol. Fifth, CDP-diacylglycerol--glycerol-3-phosphate 3-phosphatidyltransferase synthesizes phosphatidylglycerophosphate (PGP). Sixth, phosphatidylglycerophosphatase and protein-tyrosine phosphatase dephosphorylates PGP to form phosphatidylglycerol (PG). Last, cardiolipin synthase catalyzes the synthesis of cardiolipin by transferring a phosphatidyl group from a second CDP-diacylglycerol to PG. It requires a divalent metal cation cofactor.

Reactions among these elements
1. Dihydroxyacetone phosphate + NADH => Glycerol 3-phosphate + NAD; enzyme: Glycerol-3-phosphate dehydrogenase [NAD(+)], cytoplasmic (GPD1)
2. Lauroyl-CoA + Glycerol 3-phosphate => Coenzyme A + LysoPA(12:0/0:0); enzyme: Glycerol-3-phosphate acyltransferase (GPAM), glycerol-3-phosphate acyltransferase

Proteins
Glycerol-3-phosphate dehydrogenase [NAD(+)], cytoplasmic (GPD1, P21695); 1-Acyl-sn-glycerol-3-phosphate acyltransferase epsilon (AGPAT5, Q9NUQ2); Phosphatidate cytidylyltransferase 2 (CDS2, O95674); CDP-diacylglycerol--glycerol-3-phosphate 3-phosphatidyltransferase, mitochondrial (PGS1, Q32NB8); Phosphatidylglycerophosphatase and protein-tyrosine phosphatase 1 (PTPMT1, Q8WUK0); Cardiolipin synthase (CRLS1, Q9UJA2); Glycerol-3-phosphate acyltransferase

Genes in the diagram
GPAM

Metabolites
CDP-DG(12:0/15:0); Coenzyme A; Cytidine monophosphate; Cytidine triphosphate; Dihydroxyacetone phosphate; Glycerol 3-phosphate; Hydrogen Ion; Lauroyl-CoA; LysoPA(12:0/0:0); NAD; NADH; PA(12:0/15:0); Pentadecanoyl-CoA; PG(16:0/16:0); PGP(12:0/15:0); Phosphate; Pyrophosphate; Water

References
PMID 16678169, PMID 21173190, PMID 22409430, PMID 16460752